Pathway: Integrated stress response (ISR) signaling pathway - Methylomonas sp. DH-1
KEGG pathway mdh04156
Organism: Methylomonas sp. DH-1 (Prokaryotes > Bacteria > other Gammaproteobacteria > Methylomonas)
Genes are placed on KEGG's reference pathway by orthology. The organism may not use every step.
Only part of this genome's gene assignments is listed here.
Class: Cellular Processes > Cell growth and death

[Genes]
- dnaK (AYM39_14195): molecular chaperone DnaK [K04043]
- groEL (AYM39_03250): chaperonin GroEL [K04077; EC 5.6.1.7]
- groEL (AYM39_03485): chaperonin GroEL [K04077; EC 5.6.1.7]
